Vitamin B12 metabolism in Acinetobacter baumannii NIPH 67
Subsystem of AGORA2 Acinetobacter baumannii NIPH 67, a genome-scale metabolic model of Acinetobacter baumannii NIPH 67, version 2.01. It holds 13 reactions and 8 genes.

- ATP + Cobinamide + H+ ⇌ Adenosyl cobinamide + triphosphate(5-) in the cytosol. Cobinamide adenyltransferase (EC 2.5.1.17), no gene assigned. MetaNetX MNXR81868.
- Adenosyl cobinamide + ATP → Adenosyl cobinamide phosphate + ADP + H+ in the cytosol. Adenosyl cobinamide kinase (EC 2.7.1.156), encoded by F917_RS14040. MetaNetX MNXR81559.
- Adenosyl cobinamide phosphate + GTP + H+ → Adenosine-GDP-cobinamide + Diphosphate in the cytosol. Adenosyl cobinamide phosphate guanyltransferase (EC 2.7.1.156), encoded by 1217627.3.1955_35.peg. MetaNetX MNXR356.
- Adenosine-GDP-cobinamide + N1-(alpha-D-ribosyl)-5,6-dimethylbenzimidazole → Adenosylcobalamin + GMP + H+ in the cytosol. Adenosylcobalamin 5-phosphate synthase (EC 3.1.3.73), encoded by 1217627.3.1951_38.peg. MetaNetX MNXR81563.
- Adenosyl cobinamide + GTP → Adenosyl cobinamide phosphate + GDP + H+ in the cytosol. Adenosyl cobinamide kinase (GTP) (EC 2.7.1.156), encoded by F917_RS14040. MetaNetX MNXR85460.
- 2 S-Adenosyl-L-methionine + Coproporphyrinogen III → 2 CO2 + 2 5-Deoxyadenosine + 2 L-methionine + Protoporphyrinogen IX in the cytosol. Oxygen Independent coproporphyrinogen-III oxidase (EC 1.3.99.22), no gene assigned. MetaNetX MNXR1273.
- 3 Fumarate + Protoporphyrinogen IX → Protoporphyrin + 3 Succinate in the cytosol. protoporphyrinogen oxidase (anaerobic) (EC 1.3.3.4), no gene assigned. MetaNetX MNXR69778.
- ATP + Cob(I)yrinate a,c diamide + H+ → Adenosyl cobyrinate diamide + triphosphate(5-) in the cytosol. cob(I)yrinic acid a,c-diamide adenosyltransferase (EC 2.5.1.17), encoded by 1217627.3.560_30.peg. MetaNetX MNXR82082.
- N1-(5-Phospho-alpha-D-ribosyl)-5,6-dimethylbenzimidazole + H2O → phosphate + N1-(alpha-D-ribosyl)-5,6-dimethylbenzimidazole in the cytosol. alpha-ribazole 5-phosphate phosphatase (EC 3.1.3.-), encoded by F917_RS14030 or F917_RS12075. MetaNetX MNXR4671.
- S-Adenosyl-L-methionine + Uroporphyrinogen III ⇌ S-Adenosyl-L-homocysteine + H+ + Precorrin 1 in the cytosol. S adenosyl L methionine uroporphyrinogen III C methyltransferase, encoded by F917_RS07845. MetaNetX MNXR5475.
- S-Adenosyl-L-methionine + Precorrin 1 ⇌ S-Adenosyl-L-homocysteine + dihydrosirohydrochlorin in the cytosol. S adenosyl L methionine precorrin 1 C methyltransferase, encoded by F917_RS07845. MetaNetX MNXR6043.
- dihydrosirohydrochlorin + NAD+ → H+ + NADH + sirohydrochlorin in the cytosol. sirohydrochlorin dehydrogenase (NAD) (EC 1.3.1.76, 2.1.1.107), encoded by 1217627.3.707_1_2.peg or 1217627.3.707_1_2.peg. MetaNetX MNXR69898.
- Fe2+ + sirohydrochlorin → 3 H+ + Siroheme in the cytosol. sirohydrochlorin ferrochelatase (EC 2.1.1.107, 1.3.1.76, 4.99.1.4), encoded by F917_RS07845. MetaNetX MNXR69900.